Phosphatidylethanolamine Biosynthesis PE(22:2(13Z,16Z)/14:1(9Z)) (SMP0131598, PW133266)

Organism: Mus musculus
Category: Metabolite Pathway / Metabolic
Propagated by homology from PW016566

Reactions among these elements:
1. Ethanolamine + Adenosine triphosphate => O-Phosphoethanolamine + Adenosine diphosphate + Hydrogen Ion; catalyst: Choline/ethanolamine kinase (Chka)
2. Cytidine triphosphate + O-Phosphoethanolamine => Pyrophosphate + CDP-ethanolamine; catalyst: Ethanolamine-phosphate cytidylyltransferase (Pcyt2)
3. CDP-ethanolamine + DG(22:2(13Z,16Z)/14:1(9Z)/0:0) => Cytidine monophosphate + PE(22:2(13Z,16Z)/14:1(9Z)); catalyst: Choline/ethanolaminephosphotransferase
4. PC(22:2(13Z,16Z)/14:1(9Z)) + L-Serine => Choline + PS(22:2(13Z,16Z)/14:1(9Z)); catalyst: Phosphatidylserine synthase
5. PS(22:2(13Z,16Z)/14:1(9Z)) => PE(22:2(13Z,16Z)/14:1(9Z)) + Carbon dioxide; catalyst: Phosphatidylserine decarboxylase

Proteins:
Ethanolamine-phosphate cytidylyltransferase (Pcyt2, Q922E4)

Metabolites:
Adenosine diphosphate; Adenosine triphosphate; Carbon dioxide; CDP-ethanolamine; Choline; Cytidine monophosphate; Cytidine triphosphate; DG(22:2(13Z,16Z)/14:1(9Z)/0:0); Ethanolamine; Hydrogen Ion; L-Serine; O-Phosphoethanolamine; PC(22:2(13Z,16Z)/14:1(9Z)); PE(22:2(13Z,16Z)/14:1(9Z)); Phosphatidylcholine; PS(22:2(13Z,16Z)/14:1(9Z)); Pyrophosphate

Description:
Phosphatidylethanolamines (PE) are a class of phospholipids that incorporate a phosphoric acid headgroup into a diacylglycerol backbone. They are the second most abundant phospholipid in eukaryotic cell membranes, and contrary to phosphatidylcholine, it is concentrated with phosphatidylserine in the cell membrane's inner leaflet. In Homo sapiens, there exist two phosphatidylethanolamine biosynthesis pathways. In the visualization, all enzymes that are dark green in colour are membrane-localized. The first pathway synthesizes phosphatidylethanolamine from ethanolamine via the Kennedy pathway. First, the cytosol-localized enzyme choline/ethanolamine kinase catalyzes the conversion of choline into phosphocholine. Second, choline-phosphate cytidylyltransferase, localized to the endoplasmic reticulum membrane, catalyzes the conversion of phosphocholine to CDP-choline. Last, choline/ethanolaminephosphotransferase catalyzes phosphatidylcholine biosynthesis from CDP-choline. It requires either magnesium or manganese ions as cofactors. Phosphatidylethanolamine is also synthesized from phosphatidylserine at the mitochondrial inner membrane by phosphatidylserine decarboxylase. Phosphatidylserine, itself, is synthesized using a base-exchange reaction with phosphatidylcholine. This reaction is catalyzed by phosphatidylserine synthase which is located in the endoplasmic reticulum membrane.

References:
PMID 9714798, PMID 10706593, PMID 19468303, PMID 15489334, PMID 21183079, PMID 9516423